Organism: Mus musculus
Category: Metabolite Pathway / Metabolic
Propagated by homology from SMP0016260

Summary:
A triglyceride (TG, triacylglycerol, TAG, or triacylglyceride) is an ester derived from glycerol and three fatty acids. Triglycerides are the main constituents of body fat in humans and other animals, as well as vegetable fat. They are also present in the blood to enable the bidirectional transference of adipose fat and blood glucose from the liver, and are a major component of human skin oils (Wikipedia). De novo biosynthesis of triglycerides is also known as the phosphatidic acid pathway, and it is mainly associated with the liver and adipose tissue. All membrane-localized enzymes are coloured dark green in the image. First, dihydroxyacetone phosphate (or glycerone phosphate) from glycolysis is used by the cytosolic enzyme glycerol-3-phosphate dehydrogenase [NAD(+)] to synthesize sn-glycerol 3-phosphate. Second, the mitochondrial outer membrane enzyme glycerol-3-phosphate acyltransferase esterifies an acyl-group to the sn-1 position of sn-glycerol 3-phosphate to form 1-acyl-sn-glycerol 3-phosphate (lysophosphatidic acid or LPA). The next three steps are localized to the endoplasmic reticulum membrane. The enzyme 1-acyl-sn-glycerol-3-phosphate acyltransferase converts LPA into phosphatidic acid (1,2-diacyl-sn-glycerol 3-phosphate) by esterifying an acyl-group to the sn-2 position of the glycerol backbone. Next, magnesium-dependent phosphatidate phosphatase catalyzes the conversion of phosphatidic acid into diacylglycerol. Last, the enzyme diacylglycerol O-acyltransferase synthesizes triacylglycerol from diacylglycerol and a fatty acyl-CoA.

Reactions:
1. NADH + Dihydroxyacetone phosphate + Hydrogen Ion => NAD + Glycerol 3-phosphate; catalysed by Glycerol-3-phosphate dehydrogenase [NAD(+)], cytoplasmic (Gpd1)
2. Tetradecanoyl-CoA + Glycerol 3-phosphate => Coenzyme A + LPA(14:0/0:0); catalysed by Glycerol-3-phosphate acyltransferase 1, mitochondrial (Gpam)
3. Transport: LPA(14:0/0:0) [Mitochondrial Outer Membrane] => LPA(14:0/0:0) [Endoplasmic Reticulum Membrane]
4. Palmityl-CoA + LPA(14:0/0:0) => Coenzyme A + PA(14:0/16:0); catalysed by 1-acyl-sn-glycerol-3-phosphate acyltransferase beta (Agpat2)
5. Water + PA(14:0/16:0) => DG(14:0/16:0/0:0) + Phosphate; catalysed by Phosphatidate phosphatase LPIN1 (Lpin1)
6. DG(14:0/16:0/0:0) + Meadoyl-CoA => TG(14:0/16:0/20:3(5Z,8Z,11Z)) + Coenzyme A; catalysed by Diacylglycerol O-acyltransferase 1 (Dgat1)

Linked pathways:
Glycolysis via Dihydroxyacetone phosphate

Proteins:
Diacylglycerol O-acyltransferase 1 (Dgat1, Q9Z2A7); Glycerol-3-phosphate acyltransferase 1, mitochondrial (Gpam, Q61586); Phosphatidate phosphatase LPIN1 (Lpin1, Q91ZP3); 1-acyl-sn-glycerol-3-phosphate acyltransferase beta (Agpat2, Q8K3K7); Glycerol-3-phosphate dehydrogenase [NAD(+)], cytoplasmic (Gpd1, P13707)

Metabolites:
Coenzyme A; DG(14:0/16:0/0:0); Dihydroxyacetone phosphate; Glycerol 3-phosphate; Hydrogen Ion; LPA(14:0/0:0); Meadoyl-CoA; NAD; NADH; PA(14:0/16:0); Palmityl-CoA; Phosphate; TG(14:0/16:0/20:3(5Z,8Z,11Z)); Tetradecanoyl-CoA; Water

References:
PMID 8944226, PMID 3027100, PMID 3755721, PMID 3015943, PMID 11792863, PMID 11138012, PMID 16141072

Pathway: De Novo Triacylglycerol Biosynthesis TG(14:0/16:0/20:3(5Z,8Z,11Z)) (SMP0063996, PW065006)